Pinene, camphor and geraniol degradation - Francisella tularensis subsp. novicida DPG 3A-IS
KEGG pathway fty00907
Organism: Francisella tularensis subsp. novicida DPG 3A-IS (Prokaryotes > Bacteria > other Gammaproteobacteria > Francisella)
The steps and any description are KEGG's general ones. This genome's genes are matched to them by orthology.
Class: Metabolism > Metabolism of terpenoids and polyketides

Reactions:
7-Methyl-3-oxo-6-octenoyl-CoA => 5-Methylhex-4-enoyl-CoA. 7-Methyl-3-oxo-6-octenoyl-CoA + CoA <=> 5-Methylhex-4-enoyl-CoA + Acetyl-CoA (R08091, EC 2.3.1.16). Catalysed by acetyl-CoA acyltransferase: CH70_494.
5-Methyl-3-oxo-4-hexenoyl-CoA => 3-Methylcrotonyl-CoA. 5-Methyl-3-oxo-4-hexenoyl-CoA + CoA <=> 3-Methylcrotonyl-CoA + Acetyl-CoA (R08095, EC 2.3.1.16). Catalysed by acetyl-CoA acyltransferase: CH70_494.
